De Novo Triacylglycerol Biosynthesis TG(i-20:0/18:0/i-22:0) (SMP0040067, PW040971)

Organism: Homo sapiens
Category: Metabolic

Description:
A triglyceride (TG, triacylglycerol, TAG, or triacylglyceride) is an ester derived from glycerol and three fatty acids. Triglycerides are the main constituents of body fat in humans and other animals, as well as vegetable fat. They are also present in the blood to enable the bidirectional transference of adipose fat and blood glucose from the liver, and are a major component of human skin oils. (Wikipedia) De novo biosynthesis of triglycerides is also known as the phosphatidic acid pathway, and it is mainly associated with the liver and adipose tissue. All membrane-localized enzymes are coloured dark green in the image. First, dihydroxyacetone phosphate (or glycerone phosphate) from glycolysis is used by the cytosolic enzyme glycerol-3-phosphate dehydrogenase [NAD(+)] to synthesize sn-glycerol 3-phosphate. Second, the mitochondrial outer membrane enzyme glycerol-3-phosphate acyltransferase esterifies an acyl-group to the sn-1 position of sn-glycerol 3-phosphate to form 1-acyl-sn-glycerol 3-phosphate (lysophosphatidic acid or LPA). The next three steps are localized to the endoplasmic reticulum membrane. The enzyme 1-acyl-sn-glycerol-3-phosphate acyltransferase converts LPA into phosphatidic acid (1,2-diacyl-sn-glycerol 3-phosphate) by esterifying an acyl-group to the sn-2 position of the glycerol backbone. Next, magnesium-dependent phosphatidate phosphatase catalyzes the conversion of phosphatidic acid into diacylglycerol. Last, the enzyme diacylglycerol O-acyltransferase synthesizes triacylglycerol from diacylglycerol and a fatty acyl-CoA.

Steps:
1. NADH + Dihydroxyacetone phosphate + Hydrogen Ion => NAD + Glycerol 3-phosphate; catalysed by Glycerol-3-phosphate dehydrogenase [NAD(+)], cytoplasmic (GPD1)
2. Isoeicosanoyl-CoA + Glycerol 3-phosphate => Coenzyme A + LPA(i-20:0/0:0); catalysed by Glycerol-3-phosphate acyltransferase 1, mitochondrial (GPAM)
3. LPA(i-20:0/0:0) + Stearoyl-CoA => Coenzyme A + PA(i-20:0/18:0); catalysed by 1-acyl-sn-glycerol-3-phosphate acyltransferase alpha (AGPAT1)
4. PA(i-20:0/18:0) + Water => DG(i-20:0/18:0/0:0) + Phosphate; catalysed by Phosphatidate phosphatase LPIN1 (LPIN1)
5. DG(i-20:0/18:0/0:0) + Isodocosanoyl-CoA => Coenzyme A + TG(i-20:0/18:0/i-22:0); catalysed by Diacylglycerol O-acyltransferase 1 (DGAT1)

Linked pathways:
Glycolysis via Dihydroxyacetone phosphate

Proteins:
Glycerol-3-phosphate acyltransferase 1, mitochondrial (GPAM, Q9HCL2); Glycerol-3-phosphate dehydrogenase [NAD(+)], cytoplasmic (GPD1, P21695); 1-acyl-sn-glycerol-3-phosphate acyltransferase alpha (AGPAT1, Q99943); Diacylglycerol O-acyltransferase 1 (DGAT1, O75907); Phosphatidate phosphatase LPIN1 (LPIN1, Q14693)

Metabolites:
Coenzyme A; DG(i-20:0/18:0/0:0); Dihydroxyacetone phosphate; Glycerol 3-phosphate; Hydrogen Ion; Isodocosanoyl-CoA; Isoeicosanoyl-CoA; LPA(i-20:0/0:0); NAD; NADH; PA(i-20:0/18:0); Phosphate; Stearoyl-CoA; TG(i-20:0/18:0/i-22:0); Water

References:
PMID 18238778, PMID 21873652, PMID 16214399, PMID 8944226, PMID 24549054, PMID 7772607, PMID 14702039, PMID 17974005